Pyrimidine metabolism in Staphylococcus aureus subsp. aureus 6850
Subsystem of 1392476.3 (emmamglass/PATHGENN), a genome-scale metabolic model of Staphylococcus aureus subsp. aureus 6850. It holds 70 reactions and 54 genes.
The model file names no subsystems; reactions are grouped by the subsystem or pathway that their identifiers have in BiGG, VMH, KEGG or MetaCyc, so a group may be only a fragment of its pathway.
Gene identifiers with a prefix, such as pgin:FRZ67_10295, appear to be sequence matches in KEGG and can belong to other species.

1. Cytidine-5'-Monophosphate Phosphohydrolase, EC 3.1.3.5, 3.1.3.91
   CMP + H2O -> Cytidine + Phosphate  (cytosol)
   Genes: pgin:FRZ67_10295 or smus:C7J88_06165 or vcp:H9L18_06575 or sdp:NCTC12225_02140

2. dCTP:cytidine 5'-phosphotransferase, EC 2.7.1.48
   dCTP + Cytidine <-> CMP + H+ + dCDP  (cytosol)
   Genes: sau:SA1439 or dva:DAD186_15460

3. Dcdp Phosphotransferase, EC 2.7.4.6
   dCDP + ATP <-> dCTP + ADP  (cytosol)
   Genes: saue:RSAU_001339

4. dCTP:uridine 5'-phosphotransferase, EC 2.7.1.48
   Uridine + dCTP <-> H+ + UMP + dCDP  (cytosol)
   Genes: sau:SA1439 or dva:DAD186_15460

5. Rxnqt-4150, EC 3.1.3.5
   UMP + H2O -> Uridine + Phosphate  (cytosol)
   Genes: pgin:FRZ67_10295 or smus:C7J88_06165 or vcp:H9L18_06575 or sdp:NCTC12225_02140

6. ITP:uridine 5'-phosphotransferase, EC 2.7.1.48
   ITP + Uridine <-> H+ + IDP + UMP  (cytosol)
   Genes: sau:SA1439 or dva:DAD186_15460

7. ITP:cytidine 5'-phosphotransferase, EC 2.7.1.48
   ITP + Cytidine <-> CMP + H+ + IDP  (cytosol)
   Genes: sau:SA1439 or dva:DAD186_15460

8. dUTP:uridine 5'-phosphotransferase, EC 2.7.1.48
   Uridine + dUTP <-> H+ + UMP + dUDP  (cytosol)
   Genes: sau:SA1439 or dva:DAD186_15460

9. dGTP:uridine 5'-phosphotransferase, EC 2.7.1.48
   dGTP + Uridine <-> H+ + UMP + dGDP  (cytosol)
   Genes: sau:SA1439 or dva:DAD186_15460

10. GTP:uridine 5'-phosphotransferase, EC 2.7.1.48
   GTP + Uridine <-> GDP + H+ + UMP  (cytosol)
   Genes: sau:SA1439 or dva:DAD186_15460

11. UTP:uridine 5'-phosphotransferase, EC 2.7.1.48
   UTP + Uridine <-> UDP + H+ + UMP  (cytosol)
   Genes: sau:SA1439 or dva:DAD186_15460

12. dTTP:uridine 5'-phosphotransferase, EC 2.7.1.48
   Uridine + TTP <-> H+ + UMP + dTDP  (cytosol)
   Genes: sau:SA1439 or dva:DAD186_15460

13. ATP:uridine 5'-phosphotransferase, EC 2.7.1.48
   ATP + Uridine <-> ADP + H+ + UMP  (cytosol)
   Genes: sau:SA1439 or dva:DAD186_15460

14. dATP:uridine 5'-phosphotransferase, EC 2.7.1.48
   dATP + Uridine <-> H+ + UMP + dADP  (cytosol)
   Genes: sau:SA1439 or dva:DAD186_15460

15. Ump Kinase, EC 2.7.4.14, 2.7.4.22, 2.7.4.4
   ATP + H+ + UMP <-> ADP + UDP  (cytosol)
   Genes: saue:RSAU_001348 or sau:SA1101

16. dATP:cytidine 5'-phosphotransferase, EC 2.7.1.48
   dATP + Cytidine <-> CMP + H+ + dADP  (cytosol)
   Genes: sau:SA1439 or dva:DAD186_15460

17. Dtdp Phosphotransferase, EC 2.7.4.6
   dTDP + ATP <-> TTP + ADP  (cytosol)
   Genes: saue:RSAU_001339

18. dTTP:cytidine 5'-phosphotransferase, EC 2.7.1.48
   TTP + Cytidine <-> CMP + H+ + dTDP  (cytosol)
   Genes: sau:SA1439 or dva:DAD186_15460

19. Thymidylate Kinase, EC 2.7.4.12, 2.7.4.13, 2.7.4.9
   ATP + H+ + dTMP <-> ADP + dTDP  (cytosol)
   Genes: saue:RSAU_000419

20. dGTP:cytidine 5'-phosphotransferase, EC 2.7.1.48
   dGTP + Cytidine <-> CMP + H+ + dGDP  (cytosol)
   Genes: sau:SA1439 or dva:DAD186_15460

21. Dudp Phosphotransferase, EC 2.7.4.6
   dUDP + ATP <-> dUTP + ADP  (cytosol)
   Genes: saue:RSAU_001339

22. dUTP:cytidine 5'-phosphotransferase, EC 2.7.1.48
   dUTP + Cytidine <-> CMP + H+ + dUDP  (cytosol)
   Genes: sau:SA1439 or dva:DAD186_15460

23. 2'-Deoxyuridine 5'-diphosphate:oxidized-thioredoxin, EC 1.17.4.1
   UDP + trdrd <-> H2O + dUDP + trdox  (cytosol)
   Genes: pzi:CWO85_01355 or sam:MW0693 or sau:SA0687

24. ATP:dUMP phosphotransferase, EC 2.7.4.4, 2.7.4.9
   ATP + H+ + dUMP <-> ADP + dUDP  (cytosol)
   Genes: saue:RSAU_000419

25. Thioredoxin Reductase (Nadph), EC 1.6.4.5, 1.8.1.9
   trdox + NADPH + H+ <-> trdrd + NADP  (cytosol)
   Genes: msal:DSM43276_02439 or sphz:E3D81_00260 or kyr:CVV65_01460 or sau:SA0719 or tnr:Thena_0898 or fpf:DCC35_03125 or rpa:RPA3954 or elm:ELI_0642 or myn:MyAD_13165 or saue:RSAU_001350

26. 2'-Deoxycytidine diphosphate:oxidized-thioredoxin 2'-oxidoreductase, EC 1.17.4.1
   CDP + trdrd <-> H2O + dCDP + trdox  (cytosol)
   Genes: pzi:CWO85_01355 or sam:MW0693 or sau:SA0687

27. Cytidylate Kinase, EC 2.7.4.14, 2.7.4.25
   ATP + H+ + dCMP <-> ADP + dCDP  (cytosol)
   Genes: saue:RSAU_001348

28. Dutp Pyrophosphatase, EC 3.6.1.19, 3.6.1.23
   H2O + dUTP -> PPi + 2 H+ + dUMP  (cytosol)
   Genes: sam:MW1034 or sala:ESZ53_13140

29. 5'-Nucleotidase (Dump), EC 3.1.3.5
   dUMP + H2O -> Deoxyuridine + Phosphate  (cytosol)
   Genes: msq:BKP64_14525 or pgin:FRZ67_10295 or smus:C7J88_06165 or vcp:H9L18_06575 or sdp:NCTC12225_02140

30. deoxyuridine:orthophosphate 2-deoxy-D-ribosyltransferase, EC 2.4.2.1, 2.4.2.23, 2.4.2.3
   Phosphate + Deoxyuridine <-> Uracil + deoxyribose-1-phosphate  (cytosol)
   Genes: sau:SA1940 or saue:RSAU_000090 or suf:SARLGA251_19370

31. UMP diphosphorylase, EC 2.4.2.9
   Uracil + PRPP -> PPi + H+ + UMP  (cytosol)
   Genes: sau:SA1041 or sau:SA1914

32. 5-ribosyluracil 5-phosphate synthetase, EC 3.2.-.-, 4.2.1.70
   Uracil + ribose-5-phosphate <-> Pseudouridine 5'-phosphate + H2O  (cytosol)
   Genes: saue:RSAU_000258

33. ATP:pseudouridine 5'-phosphotransferase, EC 2.7.1.83
   Pseudouridine + ATP <-> ADP + H+ + Pseudouridine 5'-phosphate  (cytosol)
   Genes: sav:SAV0311

34. Uridine:Phosphate Alpha-D-Ribosyltransferase, EC 2.4.2.2, 2.4.2.3
   Phosphate + Uridine <-> Uracil + Ribose 1-phosphate  (cytosol)
   Genes: suf:SARLGA251_19370

35. Cytidine:orthophosphate alpha-D-ribosyltransferase, EC 2.4.2.2
   Cytosine + Ribose 1-phosphate -> Phosphate + Cytidine  (cytosol)
   Genes: suf:SARLGA251_19370

36. UTP:cytidine 5'-phosphotransferase, EC 2.7.1.48
   UTP + Cytidine <-> UDP + CMP + H+  (cytosol)
   Genes: sau:SA1439 or dva:DAD186_15460

37. ATP:cytidine 5'-phosphotransferase, EC 2.7.1.-, 2.7.1.213, 2.7.1.48
   ATP + Cytidine <-> ADP + CMP + H+  (cytosol)
   Genes: sau:SA1439 or dva:DAD186_15460

38. GTP:cytidine 5'-phosphotransferase, EC 2.7.1.-, 2.7.1.48
   GTP + Cytidine <-> GDP + CMP + H+  (cytosol)
   Genes: sau:SA1439 or dva:DAD186_15460

39. Cytidine Deaminase, EC 3.5.4.5
   H2O + H+ + Cytidine <-> NH3 + Uridine  (cytosol)
   Genes: saue:RSAU_001433

40. Thymidine:Phosphate Deoxy-Alpha-D-Ribosyltransferase, EC 2.4.2.2, 2.4.2.4
   Phosphate + Thymidine <-> deoxyribose-1-phosphate + Thymine  (cytosol)
   Genes: suf:SARLGA251_19370

41. 5-Methylcytosine aminohydrolase, EC 3.5.4.1
   5-Methylcytosine + H2O + H+ <-> Thymine + NH3  (cytosol)
   Genes: sfa:Sfla_2548

42. ATP:deoxyuridine 5'-phosphotransferase, EC 2.7.1.21
   ATP + Deoxyuridine <-> ADP + H+ + dUMP  (cytosol)
   Genes: sam:MW2043

43. 5,10-Methylenetetrahydrofolate:dUMP C-methyltransferase, EC 2.1.1.45
   5-10-Methylenetetrahydrofolate + dUMP -> dTMP + Dihydrofolate  (cytosol)
   Genes: sar:SAR1440

44. 5'-nucleotidase (dTMP), EC 3.1.3.35, 3.1.3.5
   dTMP + H2O -> Thymidine + Phosphate  (cytosol)
   Genes: msq:BKP64_14525 or pgin:FRZ67_10295 or smus:C7J88_06165 or vcp:H9L18_06575 or sdp:NCTC12225_02140

45. ATP:thymidine 5'-phosphotransferase, EC 2.7.1.21
   Thymidine + ATP <-> dTMP + ADP + H+  (cytosol)
   Genes: sam:MW2043

46. Dcmp Aminohydrolase, EC 3.5.4.12
   H2O + H+ + dCMP <-> NH3 + dUMP  (cytosol)
   Genes: sau:SA1417

47. Deoxycytidine aminohydrolase, EC 3.5.4.14, 3.5.4.5
   H2O + H+ + Deoxycytidine <-> NH3 + Deoxyuridine  (cytosol)
   Genes: saue:RSAU_001433

48. Cytosine aminohydrolase, EC 3.5.4.1
   Cytosine + H2O + H+ -> Uracil + NH3  (cytosol)
   Genes: sfa:Sfla_2548

49. ATP:UDP phosphotransferase, EC 2.7.4.6
   ATP + UDP <-> UTP + ADP  (cytosol)
   Genes: saue:RSAU_001339

50. CTP synthase, EC 6.3.4.2
   H2O + ATP + L-Glutamine + UTP -> ADP + Phosphate + L-Glutamate + CTP + 2 H+  (cytosol)
   Genes: hhm:BN341_18130 or sau:SA1929

51. ATP:CDP phosphotransferase, EC 2.7.4.6
   CDP + ATP <-> ADP + CTP  (cytosol)
   Genes: saue:RSAU_001339

52. Utp:Ammonia Ligase (Adp-Forming), EC 6.3.4.2
   ATP + NH3 + UTP -> ADP + Phosphate + CTP + 2 H+  (cytosol)
   Genes: hhm:BN341_18130 or sau:SA1929

53. Atp:2'-Deoxy-5-Hydroxymethylcytidine-5'-Diphosphate Phosphotransferase, EC 2.7.4.6
   2'-Deoxy-5-hydroxymethylcytidine-5'-diphosphate + ATP <-> 2'-Deoxy-5-hydroxymethylcytidine-5'-triphosphate + ADP  (cytosol)
   Genes: saue:RSAU_001339

54. Cytidylate Kinase, EC 2.7.4.14, 2.7.4.25
   ATP + CMP + H+ <-> ADP + CDP  (cytosol)
   Genes: saue:RSAU_001348

55. (Z)-3-ureidoacrylate-peracid amidohydrolase, EC 3.5.1.-, 3.5.1.110
   (2Z)-3-(carbamoylamino)prop-2-eneperoxoic acid + H2O <-> (2Z)-3-aminoprop-2-eneperoxoic acid + Carbamate + H+  (cytosol)
   Genes: rhz:RHPLAN_37880

56. Ureidoacrylate Amidohydrolase, EC 3.5.1.110
   (2Z)-3-(carbamoylamino)prop-2-enoate + H2O -> (2Z)-3-aminoprop-2-enoate + H+ + Carbamate  (cytosol)
   Genes: rhz:RHPLAN_37880

57. OPRT, EC 2.4.2.10
   Orotidylic acid + PPi + H+ <-> PRPP + Orotate  (cytosol)
   Genes: sau:SA1048

58. (S)-Dihydroorotate:Nad+ Oxidoreductase, EC 1.3.1.14, 1.3.3.2
   NAD + S-Dihydroorotate <-> NADH + H+ + Orotate  (cytosol)
   Genes: metz:METMT2_1214

59. 2',3'-Cyclic UMP 3'-nucleotidohydrolase, EC 3.1.4.16
   2',3'-Cyclic UMP + H2O <-> 3'-UMP + H+  (cytosol)
   Genes: smus:C7J88_06165 or vcp:H9L18_06575 or skl:C7J89_10895 or suu:M013TW_0135

60. 3'-nucleotidase (3'-UMP), EC 3.1.3.6
   H2O + 3'-UMP -> Phosphate + Uridine  (cytosol)
   Genes: smus:C7J88_06165 or vcp:H9L18_06575 or skl:C7J89_10895 or suu:M013TW_0135

61. 2',3'-Cyclic CMP 3'-nucleotidohydrolase, EC 3.1.4.16
   2',3'-Cyclic CMP + H2O <-> 3'-CMP + H+  (cytosol)
   Genes: smus:C7J88_06165 or vcp:H9L18_06575 or skl:C7J89_10895 or suu:M013TW_0135

62. 3'-nucleotidase (3'-cMP), EC 3.1.3.6
   H2O + 3'-CMP -> Phosphate + Cytidine  (cytosol)
   Genes: smus:C7J88_06165 or vcp:H9L18_06575 or skl:C7J89_10895 or suu:M013TW_0135

63. ODCase, EC 4.1.1.23
   H+ + Orotidylic acid -> CO2 + UMP  (cytosol)
   Genes: saue:RSAU_001087

64. CARBPSYN-RXN, EC 6.3.5.5
   H2O + 2 ATP + L-Glutamine + H2CO3 -> 2 ADP + Phosphate + L-Glutamate + 2 H+ + Carbamoylphosphate  (cytosol)
   Genes: haxi:HAALTHF_04080n or saue:RSAU_001086 or sau:SA1045

65. ASPCARBTRANS-RXN, EC 2.1.3.2
   Carbamoylphosphate + L-Aspartate -> N-Carbamoyl-L-aspartate + Phosphate + H+  (cytosol)
   Genes: sau:SA1043

66. Dihydroorotase, EC 3.5.2.3
   H+ + N-Carbamoyl-L-aspartate <-> S-Dihydroorotate + H2O  (cytosol)
   Genes: saue:RSAU_001084

67. Dihydroorotate Dehydrogenase (Ambiguous), EC 1.3.3.1, 1.3.98.1
   O2 + S-Dihydroorotate -> H2O2 + Orotate  (cytosol)
   Genes: sau:SA2375

68. 3-Hydroxypropionate:Nadp+ Oxidoreductase, EC 1.1.1.-, 1.1.1.298
   Hydracrylic acid + NADP <-> NADPH + H+ + 3-Oxopropanoate  (cytosol)
   Genes: asl:Aeqsu_1106

69. 5'-Nucleotidase (Dcmp), EC 3.1.3.-, 3.1.3.5
   dCMP + H2O -> Deoxycytidine + Phosphate  (cytosol)
   Genes: msq:BKP64_14525 or pgin:FRZ67_10295 or smus:C7J88_06165 or vcp:H9L18_06575 or sdp:NCTC12225_02140

70. ATP:deoxycitidine 5'-phosphotransferase, EC 2.7.1.145, 2.7.1.74
   ATP + Deoxycytidine <-> ADP + H+ + dCMP  (cytosol)
   Genes: suu:M013TW_0543